A KEGG organism pathway
Organism: Brevundimonas sp. SGAir0440 (Prokaryotes > Bacteria > Alphaproteobacteria > Brevundimonas) (part 7 of 7)
Derived from the reference map by orthology, which does not show that the pathway is active here.

[Further reactions]
* L-Metanephrine <=> 3-Methoxy-4-hydroxyphenylglycolaldehyde. L-Metanephrine + H2O + Oxygen <=> 3-Methoxy-4-hydroxyphenylglycolaldehyde + Hydrogen peroxide + Methylamine (R04894, EC 1.4.3.4). Catalysed by monoamine oxidase: E7T10_00340.
* 3,4-Dihydroxymandelaldehyde <=> 3,4-Dihydroxyphenylethyleneglycol. 3,4-Dihydroxyphenylethyleneglycol + NAD+ <=> 3,4-Dihydroxymandelaldehyde + NADH + H+ (R04880, EC 1.1.1.1). Catalysed by S-(hydroxymethyl)glutathione dehydrogenase / alcohol dehydrogenase: E7T10_14245.
* L-Normetanephrine <=> 3-Methoxy-4-hydroxyphenylglycolaldehyde. L-Normetanephrine + H2O + Oxygen <=> 3-Methoxy-4-hydroxyphenylglycolaldehyde + Ammonia + Hydrogen peroxide (R04893, EC 1.4.3.4). Catalysed by monoamine oxidase: E7T10_00340.
* Creatinine <=> Creatine. Creatinine + H2O <=> Creatine (R01884, EC 3.5.2.10). Catalysed by creatinine amidohydrolase: E7T10_00360.
* L-Glutamate 5-semialdehyde <=> L-Glutamate. L-Glutamate 5-semialdehyde + NAD+ + H2O <=> L-Glutamate + NADH + H+ (R00245, EC 1.2.1.88). Catalysed by RHH-type transcriptional regulator, proline utilization regulon repressor / proline dehydrogenase / delta 1-pyrroline-5-carboxylate dehydrogenase: putA.
* 3'-Phosphoadenylyl sulfate <=> Adenylyl sulfate. 3'-Phosphoadenylyl sulfate + H2O <=> Adenylyl sulfate + Orthophosphate (R00508, EC 3.1.3.7). Catalysed by 3'(2'), 5'-bisphosphate nucleotidase: cysQ (E7T10_00115).
* UDP-L-arabinose <=> UDP-L-arabinofuranose (R09009, EC 5.4.99.9). Catalysed by UDP-galactopyranose mutase: glf.
* sn-Glycerol 3-phosphate <=> Glycerone phosphate. sn-Glycerol 3-phosphate + NAD+ <=> Glycerone phosphate + NADH + H+ (R00842, EC 1.1.1.94). Catalysed by glycerol-3-phosphate dehydrogenase (NAD(P)+): E7T10_15555.
* sn-Glycerol 3-phosphate <=> Glycerone phosphate. sn-Glycerol 3-phosphate + NADP+ <=> Glycerone phosphate + NADPH + H+ (R00844, EC 1.1.1.94). Catalysed by glycerol-3-phosphate dehydrogenase (NAD(P)+): E7T10_15555.
* sn-Glycerol 3-phosphate <=> Glycerol. ATP + Glycerol <=> ADP + sn-Glycerol 3-phosphate (R00847, EC 2.7.1.30). Catalysed by glycerol kinase: glpK (E7T10_02055).
* sn-Glycerol 3-phosphate <=> 1-Acyl-sn-glycerol 3-phosphate. Acyl phosphate + sn-Glycerol 3-phosphate <=> 1-Acyl-sn-glycerol 3-phosphate + Orthophosphate (R12241, EC 2.3.1.275). Catalysed by acyl phosphate:glycerol-3-phosphate acyltransferase: plsY (E7T10_11035).
* Phytic acid <=> D-myo-Inositol 1,2,4,5,6-pentakisphosphate. Phytic acid + H2O <=> D-myo-Inositol 1,2,4,5,6-pentakisphosphate + Orthophosphate (R03371, EC 3.1.3.8). Catalysed by 3-phytase: E7T10_03550.
* 4-(4-Deoxy-alpha-D-gluc-4-enuronosyl)-D-galacturonate <=> 5-Dehydro-4-deoxy-D-glucuronate. 4-(4-Deoxy-alpha-D-gluc-4-enuronosyl)-D-galacturonate <=> 2 5-Dehydro-4-deoxy-D-glucuronate (R04382, EC 4.2.2.6). Catalysed by oligogalacturonide lyase: E7T10_08335.
* 5-Dehydro-4-deoxy-D-glucuronate <=> (4S)-4,6-Dihydroxy-2,5-dioxohexanoate (R04383, EC 5.3.1.17). Catalysed by 4-deoxy-L-threo-5-hexosulose-uronate ketol-isomerase: kduI (E7T10_08400).
* Digalacturonate <=> 4-Deoxy-L-threo-hex-4-enopyranuronate. Digalacturonate <=> 4-Deoxy-L-threo-hex-4-enopyranuronate + D-Galacturonate (R13198, EC 4.2.2.6). Catalysed by oligogalacturonide lyase: E7T10_08335.
* CDP-diacylglycerol <=> Phosphatidylglycerophosphate. CDP-diacylglycerol + sn-Glycerol 3-phosphate <=> CMP + Phosphatidylglycerophosphate (R01801, EC 2.7.8.5). Catalysed by CDP-diacylglycerol---glycerol-3-phosphate 3-phosphatidyltransferase: pgsA (E7T10_13405).
* CDP-diacylglycerol + Phosphatidylglycerol <=> Cardiolipin. Phosphatidylglycerol + CDP-diacylglycerol <=> Cardiolipin + CMP (R02030, EC 2.7.8.41). Catalysed by cardiolipin synthase (CMP-forming): pgsA.
* D-Glucose 6-phosphate <=> D-Glucose. ATP + D-Glucose <=> ADP + D-Glucose 6-phosphate (R00299, EC 2.7.1.2). Catalysed by glucokinase: glk.
* D-Glucose 6-phosphate <=> D-Fructose 6-phosphate (R00771, EC 5.3.1.9). Catalysed by glucose-6-phosphate isomerase: E7T10_00750.
* D-Ornithine <=> 5-Amino-2-oxopentanoic acid. D-Ornithine + 2-Oxo acid <=> 5-Amino-2-oxopentanoic acid + D-Amino acid (R02459, EC 2.6.1.21). Catalysed by D-alanine transaminase: E7T10_10240.
* Glutathione <=> Cys-Gly. Glutathione + H2O <=> Cys-Gly + L-Glutamate (R00494, EC 3.4.19.13). Catalysed by gamma-glutamyltranspeptidase / glutathione hydrolase: E7T10_01085, E7T10_06635.
* Cys-Gly <=> Glycine + L-Cysteine. Cys-Gly + H2O <=> L-Cysteine + Glycine (R00899, EC 3.4.11.1). Catalysed by leucyl aminopeptidase: E7T10_02410, E7T10_08790.
* Glutathione <=> (5-L-Glutamyl)-L-amino acid. Glutathione + L-Amino acid <=> Cys-Gly + (5-L-Glutamyl)-L-amino acid (R01262, EC 2.3.2.2). Catalysed by gamma-glutamyltranspeptidase / glutathione hydrolase: E7T10_01085, E7T10_06635.
* Glutathione <=> R-S-Glutathione. RX + Glutathione <=> Halide + R-S-Glutathione (R03522, EC 2.5.1.18). Catalysed by glutathione S-transferase: E7T10_00890, E7T10_01165, E7T10_03940, E7T10_05185, E7T10_13750, E7T10_13960.
* R-S-Glutathione <=> R-S-Cysteinylglycine. R-S-Glutathione + H2O <=> R-S-Cysteinylglycine + L-Glutamate (R03916, EC 2.3.2.2). Catalysed by gamma-glutamyltranspeptidase / glutathione hydrolase: E7T10_01085, E7T10_06635.
* R-S-Cysteinylglycine <=> S-Substituted L-cysteine. R-S-Cysteinylglycine + H2O <=> S-Substituted L-cysteine + Glycine (R04951, EC 3.4.11.1). Catalysed by leucyl aminopeptidase: E7T10_02410, E7T10_08790.
* Glutathione disulfide <=> Glutathione. 2 Glutathione + NADP+ <=> Glutathione disulfide + NADPH + H+ (R00115, EC 1.8.1.7). Catalysed by glutathione reductase (NADPH): gor (E7T10_08935).
* Glutathione disulfide <=> Glutathione. Hydrogen peroxide + 2 Glutathione <=> Glutathione disulfide + 2 H2O (R00274, EC 1.11.1.9). Catalysed by glutathione peroxidase: E7T10_10120.
* Glutathione disulfide <=> Glutathione. 2 Glutathione + ROOH <=> Glutathione disulfide + H2O + ROH (R12578, EC 1.11.1.27). Catalysed by glutaredoxin/glutathione-dependent peroxiredoxin: E7T10_14400.
* L-Fucose <=> L-Fucono-1,5-lactone. L-Fucose + NAD+ <=> L-Fucono-1,5-lactone + NADH + H+ (R08926, EC 1.1.1.122). Catalysed by D-threo-aldose 1-dehydrogenase: E7T10_03575.
* Nitroalkane <=> Nitrite. Ethylnitronate + Oxygen + Reduced FMN <=> Acetaldehyde + Nitrite + FMN + H2O (R00025, EC 1.13.12.16). Catalysed by nitronate monooxygenase: E7T10_07765.
* Peptide <=> L-Proline. Peptide + H2O <=> L-Proline + Peptide (R00135, EC 3.4.11.5). Catalysed by proline iminopeptidase: pip (E7T10_08825).
* 4-Hydroxy-2-oxoglutarate <=> Glyoxylate. 4-Hydroxy-2-oxoglutarate <=> Pyruvate + Glyoxylate (R00470, EC 4.1.3.42). Catalysed by 2-dehydro-3-deoxyphosphogluconate aldolase / (4S)-4-hydroxy-2-oxoglutarate aldolase: E7T10_04980.
* L-Asparagine <=> L-Aspartate. L-Asparagine + H2O <=> L-Aspartate + Ammonia (R00485, EC 3.5.1.1). Catalysed by L-asparaginase / beta-aspartyl-peptidase: E7T10_02490, E7T10_04095.
* L-Asparagine <=> L-Aspartate. ATP + L-Aspartate + L-Glutamine + H2O <=> AMP + Diphosphate + L-Asparagine + L-Glutamate (R00578, EC 6.3.5.4). Catalysed by asparagine synthase (glutamine-hydrolysing): E7T10_11970.
* ITP <=> IMP. ITP + H2O <=> IMP + Diphosphate (R00720, EC 3.6.1.66). Catalysed by XTP/dITP diphosphohydrolase: rdgB; nucleoside triphosphate diphosphatase: mazG.
* ITP <=> IDP. ATP + IDP <=> ADP + ITP (R00722, EC 2.7.4.6). Catalysed by nucleoside-diphosphate kinase: E7T10_07830.
* Ethanol <=> Acetaldehyde. Ethanol + NADP+ <=> Acetaldehyde + NADPH + H+ (R00746, EC 1.1.1.2). Catalysed by alcohol dehydrogenase (NADP+): E7T10_14350.
* Ethanol <=> Acetaldehyde. Ethanol + NAD+ <=> Acetaldehyde + NADH + H+ (R00754, EC 1.1.1.1). Catalysed by S-(hydroxymethyl)glutathione dehydrogenase / alcohol dehydrogenase: E7T10_14245.
* D-Ribose <=> D-Ribose 5-phosphate. ATP + D-Ribose <=> ADP + D-Ribose 5-phosphate (R01051, EC 2.7.1.15). Catalysed by ribokinase: E7T10_15030.
* Acyl-[acyl-carrier protein] <=> trans-2,3-Dehydroacyl-[acyl-carrier protein]. Acyl-[acyl-carrier protein] + NADP+ <=> trans-2,3-Dehydroacyl-[acyl-carrier protein] + NADPH + H+ (R01404, EC 1.3.1.10). Catalysed by enoyl-[acyl-carrier protein] reductase I: E7T10_00455.
* Cob(I)alamin <=> Cobamide coenzyme. ATP + Cob(I)alamin <=> Triphosphate + Cobamide coenzyme (R01492, EC 2.5.1.17). Catalysed by cob(I)alamin adenosyltransferase: E7T10_01470.
* Deoxycytidine <=> dCMP. dCMP + H2O <=> Deoxycytidine + Orthophosphate (R01664, EC 3.1.3.5, 3.1.3.89). Catalysed by 5'/3'-nucleotidase: surE; 5'-nucleotidase: E7T10_08460.
* Pyridoxal <=> Pyridoxamine. Pyridoxamine + H2O + Oxygen <=> Pyridoxal + Ammonia + Hydrogen peroxide (R01710, EC 1.4.3.5). Catalysed by pyridoxamine 5'-phosphate oxidase: pdxH.
* Pyridoxal <=> Pyridoxine. Pyridoxine + Oxygen <=> Pyridoxal + Hydrogen peroxide (R01711, EC 1.4.3.5). Catalysed by pyridoxamine 5'-phosphate oxidase: pdxH.
* (R)-S-Lactoylglutathione <=> (R)-Lactate. (R)-S-Lactoylglutathione + H2O <=> Glutathione + (R)-Lactate (R01736, EC 3.1.2.6). Catalysed by hydroxyacylglutathione hydrolase: E7T10_09010, gloB (E7T10_14365).
* O-Acetyl-L-homoserine <=> L-Homoserine. Acetyl-CoA + L-Homoserine <=> CoA + O-Acetyl-L-homoserine (R01776, EC 2.3.1.31). Catalysed by homoserine O-acetyltransferase/O-succinyltransferase: E7T10_14635.
* O-Acetyl-L-homoserine <=> L-Homocysteine. O-Acetyl-L-homoserine + Thiosulfate + Thioredoxin + H+ <=> L-Homocysteine + Sulfite + Thioredoxin disulfide + Acetate (R02026). Catalysed by cystathionine gamma-synthase: metB.
* N-Methylhistamine <=> Methylimidazole acetaldehyde. N-Methylhistamine + H2O + Oxygen <=> Methylimidazole acetaldehyde + Ammonia + Hydrogen peroxide (R04674, EC 1.4.3.4). Catalysed by monoamine oxidase: E7T10_00340.
* Mannitol <=> D-Mannitol 1-phosphate. D-Mannitol 1-phosphate + H2O <=> Mannitol + Orthophosphate (R02167, EC 3.1.3.22). Catalysed by mannitol-1-/sugar-/sorbitol-6-phosphatase: E7T10_02400.
* Nicotinamide-beta-riboside <=> Nicotinamide D-ribonucleotide. Nicotinamide D-ribonucleotide + H2O <=> Nicotinamide-beta-riboside + Orthophosphate (R02323, EC 3.1.3.5). Catalysed by 5'/3'-nucleotidase: surE.
* Nicotinamide D-ribonucleotide <=> NAD+. NAD+ + H2O <=> AMP + Nicotinamide D-ribonucleotide (R00103, EC 3.6.1.22, 3.6.1.9). Catalysed by NAD+ diphosphatase: nudC; nucleoside triphosphate diphosphatase: mazG.
* Nicotinamide D-ribonucleotide <=> NAD+. ATP + Nicotinamide D-ribonucleotide <=> Diphosphate + NAD+ (R00137, EC 2.7.7.18). Catalysed by nicotinate-nucleotide adenylyltransferase: E7T10_00520.
* Nicotinamide D-ribonucleotide <=> Nicotinate D-ribonucleotide. Nicotinamide D-ribonucleotide + H2O <=> Nicotinate D-ribonucleotide + Ammonia (R02322, EC 3.5.1.42). Catalysed by nicotinamide-nucleotide amidase: E7T10_10270.
* L-Rhamnofuranose <=> L-Rhamnono-1,4-lactone. L-Rhamnofuranose + NAD+ <=> L-Rhamnono-1,4-lactone + NADH + H+ (R03942, EC 1.1.1.173). Catalysed by L-rhamnose 1-dehydrogenase: E7T10_08375.
* L-Rhamnonate <=> 2-Dehydro-3-deoxy-L-rhamnonate. L-Rhamnonate <=> 2-Dehydro-3-deoxy-L-rhamnonate + H2O (R03774, EC 4.2.1.90). Catalysed by L-rhamnonate dehydratase: rhmD (E7T10_08365).
* 2-Dehydro-3-deoxy-L-rhamnonate <=> 2,4-Diketo-3-deoxy-L-fuconate. 2-Dehydro-3-deoxy-L-rhamnonate + NAD+ <=> 2,4-Diketo-3-deoxy-L-fuconate + NADH + H+ (R11339, EC 1.1.1.401). Catalysed by 2-dehydro-3-deoxy-L-rhamnonate dehydrogenase (NAD+): E7T10_08355.
* 2,4-Diketo-3-deoxy-L-fuconate <=> (S)-Lactate. 2,4-Diketo-3-deoxy-L-fuconate + H2O <=> (S)-Lactate + Pyruvate (R10691, EC 3.7.1.26). Catalysed by 2,4-didehydro-3-deoxy-L-rhamnonate hydrolase: E7T10_08360.
* Deoxyuridine <=> dUMP. dUMP + H2O <=> Deoxyuridine + Orthophosphate (R02102, EC 3.1.3.5, 3.1.3.89). Catalysed by 5'/3'-nucleotidase: surE; 5'-nucleotidase: E7T10_08460.
* (R)-S-Lactoylglutathione <=> Methylglyoxal. (R)-S-Lactoylglutathione <=> Glutathione + Methylglyoxal (R02530, EC 4.4.1.5). Catalysed by lactoylglutathione lyase: E7T10_01495.
* beta-D-Fructose 6-phosphate <=> alpha-D-Glucose 6-phosphate. alpha-D-Glucose 6-phosphate <=> beta-D-Fructose 6-phosphate (R02740, EC 5.3.1.9). Catalysed by glucose-6-phosphate isomerase: E7T10_00750.
* 2-Deoxy-D-ribose 5-phosphate <=> Deoxyribose. 2-Deoxy-D-ribose 5-phosphate + ADP <=> Deoxyribose + ATP (R02750, EC 2.7.1.15). Catalysed by ribokinase: E7T10_15030.
* 3-Oxoacyl-[acyl-carrier protein] <=> (3R)-3-Hydroxyacyl-[acyl-carrier protein]. (3R)-3-Hydroxyacyl-[acyl-carrier protein] + NADP+ <=> 3-Oxoacyl-[acyl-carrier protein] + NADPH + H+ (R02767, EC 1.1.1.100). Catalysed by 3-oxoacyl-[acyl-carrier protein] reductase: E7T10_03450, E7T10_06295, fabG.
* (3R)-3-Hydroxyacyl-[acyl-carrier protein] <=> trans-2,3-Dehydroacyl-[acyl-carrier protein]. (3R)-3-Hydroxyacyl-[acyl-carrier protein] <=> trans-2,3-Dehydroacyl-[acyl-carrier protein] + H2O (R10208, EC 4.2.1.59). Catalysed by 3-hydroxyacyl-[acyl-carrier protein] dehydratase / trans-2-decenoyl-[acyl-carrier protein] isomerase: fabA; 3-hydroxyacyl-[acyl-carrier-protein] dehydratase: fabZ.
* UDP-N-acetylmuramoyl-L-alanine <=> UDP-N-acetylmuramoyl-L-alanyl-D-glutamate. ATP + UDP-N-acetylmuramoyl-L-alanine + D-Glutamate <=> ADP + Orthophosphate + UDP-N-acetylmuramoyl-L-alanyl-D-glutamate (R02783, EC 6.3.2.9). Catalysed by UDP-N-acetylmuramoylalanine--D-glutamate ligase: E7T10_13550.
* UDP-N-acetylmuramoyl-L-alanyl-gamma-D-glutamyl-L-lysine <=> UDPMurNAc(oyl-L-Ala-D-gamma-Glu-L-Lys-D-Ala-D-Ala). ATP + UDP-N-acetylmuramoyl-L-alanyl-gamma-D-glutamyl-L-lysine + D-Alanyl-D-alanine <=> ADP + Orthophosphate + UDPMurNAc(oyl-L-Ala-D-gamma-Glu-L-Lys-D-Ala-D-Ala) (R04573, EC 6.3.2.10). Catalysed by UDP-N-acetylmuramoyl-tripeptide--D-alanyl-D-alanine ligase: murF.
* UDPMurNAc(oyl-L-Ala-D-gamma-Glu-L-Lys-D-Ala-D-Ala) <=> MurAc(oyl-L-Ala-D-gamma-Glu-L-Lys-D-Ala-D-Ala)-diphospho-undecaprenol. UDPMurNAc(oyl-L-Ala-D-gamma-Glu-L-Lys-D-Ala-D-Ala) + di-trans,poly-cis-Undecaprenyl phosphate <=> UMP + MurAc(oyl-L-Ala-D-gamma-Glu-L-Lys-D-Ala-D-Ala)-diphospho-undecaprenol (R05629, EC 2.7.8.13). Catalysed by phospho-N-acetylmuramoyl-pentapeptide-transferase: E7T10_13555.
* MurAc(oyl-L-Ala-D-gamma-Glu-L-Lys-D-Ala-D-Ala)-diphospho-undecaprenol <=> Undecaprenyl-diphospho-N-acetylmuramoyl-(N-acetylglucosamine)-L-alanyl-gamma-D-glutamyl-L-lysyl-D-alanyl-D-alanine. MurAc(oyl-L-Ala-D-gamma-Glu-L-Lys-D-Ala-D-Ala)-diphospho-undecaprenol + UDP-N-acetyl-alpha-D-glucosamine <=> Undecaprenyl-diphospho-N-acetylmuramoyl-(N-acetylglucosamine)-L-alanyl-gamma-D-glutamyl-L-lysyl-D-alanyl-D-alanine + UDP (R05662, EC 2.4.1.227). Catalysed by UDP-N-acetylglucosamine--N-acetylmuramyl-(pentapeptide) pyrophosphoryl-undecaprenol N-acetylglucosamine transferase: murG.
* XTP <=> Xanthosine 5'-phosphate. XTP + H2O <=> Xanthosine 5'-phosphate + Diphosphate (R02720, EC 3.6.1.66). Catalysed by XTP/dITP diphosphohydrolase: rdgB.
* 5-Hydroxyindoleacetaldehyde <=> Serotonin. Serotonin + H2O + Oxygen <=> 5-Hydroxyindoleacetaldehyde + Ammonia + Hydrogen peroxide (R02908, EC 1.4.3.4). Catalysed by monoamine oxidase: E7T10_00340.
* Pantetheine <=> Pantetheine 4'-phosphate. ATP + Pantetheine <=> ADP + Pantetheine 4'-phosphate (R02971, EC 2.7.1.33). Catalysed by type III pantothenate kinase: E7T10_09190.
* Leukotriene B4 <=> Leukotriene A4. Leukotriene A4 + H2O <=> Leukotriene B4 (R03057, EC 3.3.2.6). Catalysed by leukotriene-A4 hydrolase: E7T10_00775.
* UDP-N-acetylmuramoyl-L-alanine <=> UDP-N-acetylmuramate. ATP + UDP-N-acetylmuramate + L-Alanine <=> ADP + Orthophosphate + UDP-N-acetylmuramoyl-L-alanine (R03193, EC 6.3.2.8). Catalysed by UDP-N-acetylmuramate--alanine ligase: E7T10_05140, E7T10_05895.
* O-Acetyl-L-homoserine <=> L-Cystathionine. O-Acetyl-L-homoserine + L-Cysteine <=> L-Cystathionine + Acetate (R03217, EC 2.5.1.48). Catalysed by cystathionine gamma-synthase: metB.
* 2',3'-Cyclic AMP <=> 3'-AMP. 2',3'-Cyclic AMP + H2O <=> 3'-AMP (R03537, EC 3.1.4.16). Catalysed by 2',3'-cyclic-nucleotide 2'-phosphodiesterase: E7T10_13860.
* 3'-AMP <=> Adenosine. 3'-AMP + H2O <=> Adenosine + Orthophosphate (R01562, EC 3.1.3.6). Catalysed by 5'/3'-nucleotidase: surE.
* 2',3'-Cyclic UMP <=> 3'-UMP. 2',3'-Cyclic UMP + H2O <=> 3'-UMP (R03538, EC 3.1.4.16). Catalysed by 2',3'-cyclic-nucleotide 2'-phosphodiesterase: E7T10_13860.
* 3'-UMP <=> Uridine. 3'-UMP + H2O <=> Uridine + Orthophosphate (R01877, EC 3.1.3.6). Catalysed by 5'/3'-nucleotidase: surE.
* Carbamate <=> Carbamoyl phosphate. ATP + Carbamate <=> ADP + Carbamoyl phosphate (R01395, EC 6.3.5.5). Catalysed by carbamoyl-phosphate synthase large subunit: carB; carbamoyl-phosphate synthase small subunit: E7T10_14660.
* L-Selenocysteine <=> L-Alanine + Hydrogen selenide. L-Selenocysteine + Reduced acceptor <=> Hydrogen selenide + L-Alanine + Acceptor (R03599, EC 4.4.1.16). Catalysed by cysteine desulfurase / selenocysteine lyase: sufS (E7T10_10480).
* Aminoacetone <=> Methylglyoxal. Aminoacetone + H2O + Oxygen <=> Methylglyoxal + Ammonia + Hydrogen peroxide (R02529, EC 1.4.3.4). Catalysed by monoamine oxidase: E7T10_00340.
* Phylloquinone <=> Phylloquinol. Phylloquinone + NADH + H+ <=> Phylloquinol + NAD+ (R03816, EC 1.6.5.2). Catalysed by NAD(P)H dehydrogenase (quinone): wrbA.
* Glutaminyl-tRNA <=> L-Glutamyl-tRNA(Gln). Glutaminyl-tRNA + L-Glutamate + Orthophosphate + ADP <=> L-Glutamyl-tRNA(Gln) + L-Glutamine + ATP + H2O (R03905, EC 6.3.5.7). Catalysed by aspartyl-tRNA(Asn)/glutamyl-tRNA(Gln) amidotransferase subunit A: gatA (E7T10_10995); aspartyl-tRNA(Asn)/glutamyl-tRNA(Gln) amidotransferase subunit B: gatB (E7T10_10990); aspartyl-tRNA(Asn)/glutamyl-tRNA(Gln) amidotransferase subunit C: gatC (E7T10_11000).
* 2',3'-Cyclic CMP <=> 3'-CMP. 2',3'-Cyclic CMP + H2O <=> 3'-CMP (R03929, EC 3.1.4.16). Catalysed by 2',3'-cyclic-nucleotide 2'-phosphodiesterase: E7T10_13860.
* 3'-CMP <=> Cytidine. 3'-CMP + H2O <=> Cytidine + Orthophosphate (R02370, EC 3.1.3.6). Catalysed by 5'/3'-nucleotidase: surE.
* 3-Hydroxyisovaleryl-CoA <=> 3-Methylcrotonyl-CoA. 3-Hydroxyisovaleryl-CoA <=> 3-Methylcrotonyl-CoA + H2O (R04137, EC 4.2.1.17). Catalysed by 3-hydroxyacyl-CoA dehydrogenase / enoyl-CoA hydratase / 3-hydroxybutyryl-CoA epimerase: E7T10_02715.
* (2S,3S)-3-Hydroxy-2-methylbutanoyl-CoA <=> 2-Methylacetoacetyl-CoA. (2S,3S)-3-Hydroxy-2-methylbutanoyl-CoA + NAD+ <=> 2-Methylacetoacetyl-CoA + NADH + H+ (R04203, EC 1.1.1.35). Catalysed by 3-hydroxyacyl-CoA dehydrogenase / enoyl-CoA hydratase / 3-hydroxybutyryl-CoA epimerase: E7T10_02715.
* (2S,3S)-3-Hydroxy-2-methylbutanoyl-CoA <=> 2-Methylbut-2-enoyl-CoA. (2S,3S)-3-Hydroxy-2-methylbutanoyl-CoA <=> 2-Methylbut-2-enoyl-CoA + H2O (R04204, EC 4.2.1.17). Catalysed by 3-hydroxyacyl-CoA dehydrogenase / enoyl-CoA hydratase / 3-hydroxybutyryl-CoA epimerase: E7T10_02715.
* 2-Methylbut-2-enoyl-CoA <=> (S)-2-Methylbutanoyl-CoA. (S)-2-Methylbutanoyl-CoA + Acceptor <=> 2-Methylbut-2-enoyl-CoA + Reduced acceptor (R03172, EC 1.3.8.7). Catalysed by acyl-CoA dehydrogenase: E7T10_08990.
* Phenylpropanoate <=> cis-3-(Carboxy-ethyl)-3,5-cyclo-hexadiene-1,2-diol. Phenylpropanoate + Oxygen + NADH + H+ <=> cis-3-(Carboxy-ethyl)-3,5-cyclo-hexadiene-1,2-diol + NAD+ (R06782, EC 1.14.12.19). Catalysed by 3-phenylpropionate/trans-cinnamate dioxygenase ferredoxin reductase component: E7T10_05080.
* 5-Hydroxykynurenamine <=> 4,6-Dihydroxyquinoline. 5-Hydroxykynurenamine + H2O + Oxygen <=> 4,6-Dihydroxyquinoline + Ammonia + Hydrogen peroxide + H2O (R04908, EC 1.4.3.4). Catalysed by monoamine oxidase: E7T10_00340.
* Se-Methyl-L-selenocysteine <=> Methaneselenol. Se-Methyl-L-selenocysteine + H2O <=> Pyruvate + Ammonia + Methaneselenol (R09366, EC 4.4.1.1). Catalysed by cystathionine gamma-lyase: E7T10_07755.
* L-Selenocysteine <=> L-Selenocystathionine. O-Phosphorylhomoserine + L-Selenocysteine <=> L-Selenocystathionine + Orthophosphate (R04944, EC 2.5.1.48). Catalysed by cystathionine gamma-synthase: metB.
* L-Selenocystathionine <=> Selenohomocysteine. L-Selenocystathionine + H2O <=> Selenohomocysteine + Ammonia + Pyruvate (R04941, EC 4.4.1.13). Catalysed by cysteine-S-conjugate beta-lyase: metC.
* Selenohomocysteine <=> L-Selenomethionine. Selenohomocysteine + 5-Methyltetrahydropteroyltri-L-glutamate <=> L-Selenomethionine + Tetrahydropteroyltri-L-glutamate (R09365, EC 2.1.1.13, 2.1.1.14). Catalysed by 5-methyltetrahydrofolate--homocysteine methyltransferase: metH, E7T10_08130; 5-methyltetrahydropteroyltriglutamate--homocysteine methyltransferase: E7T10_12925.
* L-Selenomethionine <=> Methaneselenol. L-Selenomethionine + H2O <=> Methaneselenol + Ammonia + 2-Oxobutanoate (R04770, EC 4.4.1.1). Catalysed by cystathionine gamma-lyase: E7T10_07755.
* L-Selenomethionine <=> Selenomethionyl-tRNA(Met). ATP + L-Selenomethionine + tRNA(Met) <=> AMP + Diphosphate + Selenomethionyl-tRNA(Met) (R04773, EC 6.1.1.10). Catalysed by methionyl-tRNA synthetase: E7T10_11455.
* L-Selenocysteine <=> L-Selenocystathionine. O-Succinyl-L-homoserine + L-Selenocysteine <=> L-Selenocystathionine + Succinate (R04946, EC 2.5.1.48). Catalysed by cystathionine gamma-synthase: metB.
* 2',3'-Cyclic GMP <=> Guanosine 3'-phosphate. 2',3'-Cyclic GMP + H2O <=> Guanosine 3'-phosphate (R05135, EC 3.1.4.16). Catalysed by 2',3'-cyclic-nucleotide 2'-phosphodiesterase: E7T10_13860.
* Guanosine 3'-phosphate <=> Guanosine. Guanosine 3'-phosphate + H2O <=> Guanosine + Orthophosphate (R02148, EC 3.1.3.6). Catalysed by 5'/3'-nucleotidase: surE.
* trans-3-Chloroallyl aldehyde <=> trans-3-Chloro-2-propene-1-ol. trans-3-Chloro-2-propene-1-ol + NAD+ <=> trans-3-Chloroallyl aldehyde + NADH + H+ (R05233, EC 1.1.1.1). Catalysed by S-(hydroxymethyl)glutathione dehydrogenase / alcohol dehydrogenase: E7T10_14245.
* cis-3-Chloroallyl aldehyde <=> cis-3-Chloro-2-propene-1-ol. cis-3-Chloro-2-propene-1-ol + NAD+ <=> cis-3-Chloroallyl aldehyde + NADH + H+ (R05234, EC 1.1.1.1). Catalysed by S-(hydroxymethyl)glutathione dehydrogenase / alcohol dehydrogenase: E7T10_14245.
* cis-2-Chloro-4-carboxymethylenebut-2-en-1,4-olide <=> 2-Chloromaleylacetate. cis-2-Chloro-4-carboxymethylenebut-2-en-1,4-olide + H2O <=> 2-Chloromaleylacetate (R05511, EC 3.1.1.45). Catalysed by carboxymethylenebutenolidase: E7T10_02175.
* L-Allothreonine <=> Glycine. L-Allothreonine <=> Glycine + Acetaldehyde (R06171, EC 4.1.2.48). Catalysed by threonine aldolase: E7T10_11160.
* 4-Fluoromuconolactone <=> 2-Maleylacetate. 4-Fluoromuconolactone + H2O <=> 2-Maleylacetate + Hydrofluoric acid (R08121, EC 3.1.1.45). Catalysed by carboxymethylenebutenolidase: E7T10_02175.
* Linamarin <=> Acetone cyanohydrin. Linamarin + H2O <=> Acetone cyanohydrin + beta-D-Glucose (R10040, EC 3.2.1.21). Catalysed by beta-glucosidase: E7T10_13025, E7T10_14665.
* L-Rhamnose <=> L-Rhamnono-1,4-lactone. L-Rhamnose + NADP+ <=> L-Rhamnono-1,4-lactone + NADPH + H+ (R10788, EC 1.1.1.377, 1.1.1.378). Catalysed by L-rhamnose 1-dehydrogenase: E7T10_08375.
* (S)-2-Aminobutanoate <=> 2-Oxobutanoate. (S)-2-Aminobutanoate + 2-Oxoglutarate <=> 2-Oxobutanoate + L-Glutamate (R10991, EC 2.6.1.42). Catalysed by branched-chain amino acid aminotransferase: E7T10_05985.
* (S)-2-Aminobutanoate <=> gamma-L-Glutamyl-L-2-aminobutyrate. ATP + L-Glutamate + (S)-2-Aminobutanoate <=> ADP + Orthophosphate + gamma-L-Glutamyl-L-2-aminobutyrate (R10993, EC 6.3.2.2). Catalysed by glutamate---cysteine ligase: E7T10_14320.
* gamma-L-Glutamyl-L-2-aminobutyrate <=> Ophthalmate. ATP + gamma-L-Glutamyl-L-2-aminobutyrate + Glycine <=> ADP + Orthophosphate + Ophthalmate (R10994, EC 6.3.2.3). Catalysed by glutathione synthase: gshB.
* L-Rhamnose <=> L-Rhamnono-1,4-lactone. L-Rhamnose + NAD+ <=> L-Rhamnono-1,4-lactone + NADH + H+ (R10995, EC 1.1.1.378). Catalysed by L-rhamnose 1-dehydrogenase: E7T10_08375.
* H. pylori KDO2-lipid IVA <=> Stearoyl-KDO2-lipid IVA. Octadecanoyl-[acyl-carrier protein] + H. pylori KDO2-lipid IVA <=> Stearoyl-KDO2-lipid IVA + Acyl-carrier protein (R12193, EC 2.3.1.-). Catalysed by Kdo2-lipid IVA lauroyltransferase/acyltransferase: E7T10_13155.
* Acyl-[acyl-carrier protein] <=> Acyl phosphate. Acyl-[acyl-carrier protein] + Orthophosphate <=> Acyl phosphate + Acyl-carrier protein (R12240, EC 2.3.1.274). Catalysed by phosphate acyltransferase: plsX (E7T10_09550).
* Daidzin <=> Daidzein. Daidzin + H2O <=> Daidzein + beta-D-Glucose (R13051, EC 3.2.1.21). Catalysed by beta-glucosidase: E7T10_13025, E7T10_14665.
* D-Cysteate <=> Pyruvate. D-Cysteate + H2O <=> Pyruvate + HSO3- + Ammonia (R13759). Catalysed by L-cysteate sulfo-lyase: E7T10_15055.
* Acyl-[acyl-carrier protein] + Malonyl-[acyl-carrier protein] <=> 3-Oxoacyl-[acyl-carrier protein] + CO2 + Acyl-carrier protein (R02768, EC 2.3.1.179, 2.3.1.41). Catalysed by 3-oxoacyl-[acyl-carrier-protein] synthase I: fabB; 3-oxoacyl-[acyl-carrier-protein] synthase II: fabF.

[Other genes on the map]
* petA (E7T10_12710): ubiquinol-cytochrome c reductase iron-sulfur subunit [K00411; EC 7.1.1.8]
* E7T10_12700: cytochrome c1 [K00413]
* cydX (E7T10_04485): cytochrome bd-I oxidase subunit CydX [K00424; EC 7.1.1.7]
* E7T10_06415: F0F1 ATP synthase subunit A [K02108]
* E7T10_06425: hypothetical protein [K02109]
* E7T10_06430: F0F1 ATP synthase subunit B [K02109]
* E7T10_06420: F0F1 ATP synthase subunit C [K02110]
* E7T10_02600: F0F1 ATP synthase subunit alpha [K02111; EC 7.1.2.2, 7.2.2.1]
* atpD (E7T10_02610): F0F1 ATP synthase subunit beta [K02112; EC 7.1.2.2, 7.2.2.1]
* E7T10_02595: F0F1 ATP synthase subunit delta [K02113]
* E7T10_02615: ATP synthase F1 subunit epsilon [K02114]
* E7T10_02605: F0F1 ATP synthase subunit gamma [K02115]
* E7T10_14520: cytochrome c oxidase assembly protein [K02258]
* ctaD (E7T10_14530): cytochrome c oxidase subunit I [K02274; EC 7.1.1.9]
* coxB (E7T10_13225): cytochrome c oxidase subunit II [K02275; EC 7.1.1.9]
* coxB (E7T10_14535): cytochrome c oxidase subunit II [K02275; EC 7.1.1.9]
* E7T10_14510: cytochrome c oxidase subunit 3 [K02276; EC 7.1.1.9]
* cyoC (E7T10_10615): cytochrome o ubiquinol oxidase subunit III [K02299]
* cyoD (E7T10_10610): cytochrome o ubiquinol oxidase subunit IV [K02300]
* E7T10_06320: glycosyltransferase family 9 protein [K02849; EC 2.4.99.25]
* E7T10_13570: penicillin-binding protein 2 [K03587; EC 3.4.16.4]
* mtgA (E7T10_02095): monofunctional biosynthetic peptidoglycan transglycosylase [K03814; EC 2.4.99.28]
* E7T10_00295: PBP1A family penicillin-binding protein [K05366; EC 2.4.99.28, 3.4.16.4]
* E7T10_10570: penicillin-binding protein 1A [K05366; EC 2.4.99.28, 3.4.16.4]
* mrdA (E7T10_10355): penicillin-binding protein 2 [K05515; EC 3.4.16.4]
* E7T10_10205: D-alanyl-D-alanine carboxypeptidase [K07260; EC 3.4.17.14]
* E7T10_00240: cytochrome c family protein [K08738]
* E7T10_08285: cytochrome c family protein [K08738]
* E7T10_13220: cytochrome ubiquinol oxidase subunit I [K15408; EC 7.1.1.9]

The pathway described above: Metabolic pathways - Brevundimonas sp. SGAir0440
KEGG pathway brev01100

[Modules complete in this genome]
* Valine/isoleucine biosynthesis, pyruvate => valine / 2-oxobutanoate => isoleucine (M00019)
* Cysteine biosynthesis, serine => cysteine (M00021)
* Shikimate pathway, phosphoenolpyruvate + erythrose-4P => chorismate (M00022)
* Tryptophan biosynthesis, chorismate => tryptophan (M00023)
* C10-C20 isoprenoid biosynthesis, bacteria (M00364)
* Histidine biosynthesis, PRPP => histidine (M00026)
* Ornithine biosynthesis, glutamate => ornithine (M00028)
* Methionine degradation (M00035)
* De novo purine biosynthesis, PRPP + glutamine => IMP (M00048)
* Adenine ribonucleotide biosynthesis, IMP => ADP,ATP (M00049)
* Guanine ribonucleotide biosynthesis, IMP => GDP,GTP (M00050)
* Deoxyribonucleotide biosynthesis, ADP/GDP/CDP/UDP => dATP/dGTP/dCTP/dUTP (M00053)
* Leucine degradation, leucine => acetoacetate + acetyl-CoA (M00036)
* beta-Oxidation, acyl-CoA synthesis (M00086)
* ADP-LDmanHep biosynthesis, sedoheptulose-7P => ADP-LDmanHep (M00064)
* Cytochrome bd ubiquinol oxidase (M00153)
* Cysteine biosynthesis, homocysteine + serine => cysteine (M00338)
* Histidine degradation, histidine => N-formiminoglutamate => glutamate (M00045)
* NADH:quinone oxidoreductase, prokaryotes (M00144)
* Succinate dehydrogenase, prokaryotes (M00149)
* Citrate cycle, first carbon oxidation, oxaloacetate => 2-oxoglutarate (M00010)
* Citrate cycle, second carbon oxidation, 2-oxoglutarate => oxaloacetate (M00011)
* Glyoxylate cycle (M00012)
* Glycolysis, core module involving three-carbon compounds (M00002)
* Gluconeogenesis, oxaloacetate => fructose-6P (M00003)
* PRPP biosynthesis, ribose-5P => PRPP (M00005)
* NAD biosynthesis, aspartate => quinolinate => NAD (M00115)
* Glutathione biosynthesis, glutamate => glutathione (M00118)
* Pentose phosphate pathway, non-oxidative phase, fructose-6P => ribose-5P (M00007)
* Entner-Doudoroff pathway, glucose-6P => glyceraldehyde-3P + pyruvate (M00008)
* Citrate cycle (TCA cycle, Krebs cycle) (M00009)
* Proline biosynthesis, glutamate => proline (M00015)
* Lysine biosynthesis, succinyl-DAP pathway, aspartate => lysine (M00016)
* Methionine biosynthesis, aspartate => homoserine => methionine (M00017)
* Threonine biosynthesis, aspartate => homoserine => threonine (M00018)
* Coenzyme A biosynthesis, pantothenate => CoA (M00120)
* C5 isoprenoid biosynthesis, non-mevalonate pathway (M00096)
* Lycopene biosynthesis, geranylgeranyl-PP => lycopene (M00097)
* Propanoyl-CoA metabolism, propanoyl-CoA => succinyl-CoA (M00741)
* Assimilatory sulfate reduction, sulfate => H2S (M00176)
* Cytochrome bc1 complex respiratory unit (M00151)
* Cytochrome c oxidase, prokaryotes (M00155)
* UDP-Glc biosynthesis, Glc => UDP-Glc (M00549)
* Glycine cleavage system (M00621)
* Cytochrome o ubiquinol oxidase (M00417)
* Isoleucine biosynthesis, threonine => 2-oxobutanoate => isoleucine (M00570)
* F-type ATPase, prokaryotes and chloroplasts (M00157)
* Leucine biosynthesis, 2-oxoisovalerate => 2-oxoisocaproate (M00432)
* Fatty acid biosynthesis, initiation (M00082)
* Fatty acid biosynthesis, elongation (M00083)
* CAM (Crassulacean acid metabolism), dark (M00168)
* Pyruvate oxidation, pyruvate => acetyl-CoA (M00307)
* beta-Oxidation (M00087)
* CAM (Crassulacean acid metabolism), light (M00169)
* Arginine biosynthesis, ornithine => arginine (M00844)
* dTDP-L-Rha biosynthesis, Glc-1P => dTDP-L-Rha (M00793)
* Lipoic acid biosynthesis, plants and bacteria, octanoyl-ACP => dihydrolipoyl-E2/H (M00881)
* Pyrimidine deoxyribonucleotide biosynthesis, UDP => dTTP (M00938)
* Proline degradation, proline => glutamate (M00970)
* UDP-GlcNAc biosynthesis, prokaryotes, Fru-6P => UDP-GlcNAc (M00909)
* UDP-MurNAc biosynthesis, Fru-6P => UDP-MurNAc (M00995)
* PreQ1 biosynthesis, GTP => 7-Aminomethyl-7-deazaguanine (M00988)
* UDP-GlcA/GalA biosynthesis, UDP-Glc => UDP-GlcA => UDP-GalA (M00999)
* Astaxanthin biosynthesis, beta-carotene => astaxanthin (M01044)
* UDP-Galf biosynthesis, UDP-Glc => UDP-Galf (M01004)
* Zeaxanthin biosynthesis, lycopene => beta-carotene => zeaxanthin (M01045)
* GDP-Man biosynthesis, Fru-6P => GDP-Man (M01000)
